Transport, Inner Membrane in an organism or community that the file does not name
Subsystem of bin34.mdl (vicru93/Community-scale-metabolic-modelling-in-AD), a genome-scale metabolic model of an organism or community that the file does not name. It holds 3 reactions.
The model file names no subsystems; reactions are grouped by the subsystem or pathway that their identifiers have in BiGG, VMH, KEGG or MetaCyc, so a group may be only a fragment of its pathway.

1. acetate reversible transport via proton symport (rxn05488_c0), EC 2.A.1.13.-
   Acetate [extracellular space] + H+ [extracellular space] ⇌ Acetate [cytosol] + H+ [cytosol]

2. formate transport in via proton symport (rxn05559_c0)
   Formate [extracellular space] + H+ [extracellular space] ⇌ Formate [cytosol] + H+ [cytosol]

3. THRt2 (rxn05300_c0)
   H+ [extracellular space] + L-Threonine [extracellular space] → H+ [cytosol] + L-Threonine [cytosol]